One subsystem of Latilactobacillus_sakei_ELA214065_testmultiplegenomes (TheMEMOLab/SalmonMicrobialGenomeAtlas_SMGA), a genome-scale metabolic model of Latilactobacillus sakei: 11 reactions and 8 genes.
The model file names no subsystems; reactions are grouped by the subsystem or pathway that their identifiers have in BiGG, VMH, KEGG or MetaCyc, so a group may be only a fragment of its pathway.

reaction | equation | compartment | EC | gene rule | PMID
UDP glucose 4 epimerase | UDPglucose <-> UDPgalactose | cytosol | 5.1.3.2 | Latilactobacillus_sakei_ELA214065__testmultiplegenomes.RAST.CDS.1285 or Latilactobacillus_sakei_ELA214065__testmultiplegenomes.RAST.CDS.393 | -
UDP glucose alpha D galactose 1 phosphate uridylyltransferase | UDPglucose + Alpha-D-Galactose 1-phosphate <-> D-Glucose 1-phosphate + UDPgalactose | cytosol | 2.7.7.12 | Latilactobacillus_sakei_ELA214065__testmultiplegenomes.RAST.CDS.392 | -
ATP D tagatose 6 phosphate 1 phosphotransferase | ATP + D-Tagatose 6-phosphate <-> H+ + ADP + D-Tagatose 1,6-biphosphate | cytosol | 2.7.1.11, 2.7.1.144, 2.7.1.56 | Latilactobacillus_sakei_ELA214065__testmultiplegenomes.RAST.CDS.127 | -
R03634 | H2O + Stachyose -> D-Galactose + Raffinose | cytosol | 3.2.1.22 | Latilactobacillus_sakei_ELA214065__testmultiplegenomes.RAST.CDS.502 | -
ATP D galactose 1 phosphotransferase | ATP + D-Galactose -> H+ + ADP + Alpha-D-Galactose 1-phosphate | cytosol | 2.7.1.6 | Latilactobacillus_sakei_ELA214065__testmultiplegenomes.RAST.CDS.394 | -
UTP alpha D galactose 1 phosphate uridylyltransferase | UTP + Alpha-D-Galactose 1-phosphate -> Diphosphate + UDPgalactose | cytosol | 2.7.7.10 | Latilactobacillus_sakei_ELA214065__testmultiplegenomes.RAST.CDS.392 | -
melibiose galactohydrolase | H2O + Melibiose <-> D-Glucose + D-Galactose | cytosol | 3.2.1.22 | Latilactobacillus_sakei_ELA214065__testmultiplegenomes.RAST.CDS.502 | -
Raffinose galactohydrolase | H2O + Raffinose -> Sucrose + D-Galactose | cytosol | 3.2.1.22 | Latilactobacillus_sakei_ELA214065__testmultiplegenomes.RAST.CDS.502 | -
sucrose glucohydrolase | H2O + Sucrose -> D-Glucose + D-Fructose | cytosol | 3.2.1.10, 3.2.1.20, 3.2.1.48 | Latilactobacillus_sakei_ELA214065__testmultiplegenomes.RAST.CDS.504 | -
N acetyl D galactosamine 6 phosphate amidohydrolase | H2O + N Acetyl D galactosamine 6 phosphate C8H16NO9P <-> Acetate + D Galactosamine 6 phosphate C6H14NO8P | cytosol | 3.5.1.25 | Latilactobacillus_sakei_ELA214065__testmultiplegenomes.RAST.CDS.962 | -
R05549 | H2O + Mannotriose (beta-1,4) -> D-Galactose + Melibiose | cytosol | 3.2.1.22 | Latilactobacillus_sakei_ELA214065__testmultiplegenomes.RAST.CDS.502 | -

Genes: Latilactobacillus_sakei_ELA214065__testmultiplegenomes.RAST.CDS.1285, Latilactobacillus_sakei_ELA214065__testmultiplegenomes.RAST.CDS.393, Latilactobacillus_sakei_ELA214065__testmultiplegenomes.RAST.CDS.392, Latilactobacillus_sakei_ELA214065__testmultiplegenomes.RAST.CDS.504, Latilactobacillus_sakei_ELA214065__testmultiplegenomes.RAST.CDS.394, Latilactobacillus_sakei_ELA214065__testmultiplegenomes.RAST.CDS.502, Latilactobacillus_sakei_ELA214065__testmultiplegenomes.RAST.CDS.127, Latilactobacillus_sakei_ELA214065__testmultiplegenomes.RAST.CDS.962

Subsystem: Galactose metabolism